A KEGG organism pathway
Organism: Thermosipho ferrireducens (Prokaryotes > Bacteria > Thermotogota > Thermosipho)
Projected from a reference pathway through KEGG orthologs, so not all of it need apply to this organism.

## Reaction sequence 1
1. D-Fructose 6-phosphate => D-Glucosamine 6-phosphate. L-Glutamine + D-Fructose 6-phosphate <=> L-Glutamate + D-Glucosamine 6-phosphate (R00768, EC 2.6.1.16). Catalysed by glutamine---fructose-6-phosphate transaminase (isomerizing): glmS (JYK00_01645), JYK00_04310.
2. D-Glucosamine 6-phosphate => alpha-D-Glucosamine 1-phosphate. alpha-D-Glucosamine 1-phosphate <=> D-Glucosamine 6-phosphate (R02060, EC 5.4.2.10). Catalysed by phosphoglucosamine mutase: glmM (JYK00_09060).
3. alpha-D-Glucosamine 1-phosphate => N-Acetyl-alpha-D-glucosamine 1-phosphate. Acetyl-CoA + alpha-D-Glucosamine 1-phosphate <=> CoA + N-Acetyl-alpha-D-glucosamine 1-phosphate (R05332, EC 2.3.1.157). Catalysed by bifunctional UDP-N-acetylglucosamine pyrophosphorylase / glucosamine-1-phosphate N-acetyltransferase: glmU (JYK00_06170).
4. N-Acetyl-alpha-D-glucosamine 1-phosphate => UDP-N-acetyl-alpha-D-glucosamine. UTP + N-Acetyl-alpha-D-glucosamine 1-phosphate <=> Diphosphate + UDP-N-acetyl-alpha-D-glucosamine (R00416, EC 2.7.7.23). Catalysed by bifunctional UDP-N-acetylglucosamine pyrophosphorylase / glucosamine-1-phosphate N-acetyltransferase: glmU.
5. UDP-N-acetyl-alpha-D-glucosamine => UDP-N-acetyl-3-(1-carboxyvinyl)-D-glucosamine. Phosphoenolpyruvate + UDP-N-acetyl-alpha-D-glucosamine <=> UDP-N-acetyl-3-(1-carboxyvinyl)-D-glucosamine + Orthophosphate (R00660, EC 2.5.1.7). Catalysed by UDP-N-acetylglucosamine 1-carboxyvinyltransferase: murA (JYK00_05795).
6. UDP-N-acetyl-3-(1-carboxyvinyl)-D-glucosamine => UDP-N-acetylmuramate. UDP-N-acetylmuramate + NAD+ <=> UDP-N-acetyl-3-(1-carboxyvinyl)-D-glucosamine + NADH + H+ (R03191, EC 1.3.1.98). Catalysed by UDP-N-acetylmuramate dehydrogenase: murB (JYK00_08840). Alternatively: UDP-N-acetylmuramate + NADP+ <=> UDP-N-acetyl-3-(1-carboxyvinyl)-D-glucosamine + NADPH + H+ (R03192, EC 1.3.1.98). Catalysed by UDP-N-acetylmuramate dehydrogenase: murB.

## Reaction sequence 2
1. D-Fructose 6-phosphate <=> D-Mannose 6-phosphate. D-Mannose 6-phosphate <=> D-Fructose 6-phosphate (R00772, EC 5.3.1.8). Catalysed by mannose-6-phosphate isomerase: JYK00_08810.
2. D-Mannose 6-phosphate <=> D-Mannose 1-phosphate (R01818, EC 5.4.2.8). Catalysed by phosphomannomutase: JYK00_09535.
3. D-Mannose 1-phosphate => GDP-mannose. GTP + D-Mannose 1-phosphate <=> Diphosphate + GDP-mannose (R00885, EC 2.7.7.13). Catalysed by mannose-1-phosphate guanylyltransferase: JYK00_02685.

## Reaction sequence 3
1. alpha-D-Galactose => alpha-D-Galactose 1-phosphate. ATP + alpha-D-Galactose <=> ADP + alpha-D-Galactose 1-phosphate (R01092, EC 2.7.1.6). Catalysed by galactokinase: JYK00_00720.
2. alpha-D-Galactose 1-phosphate => UDP-alpha-D-galactose. UDP-glucose + alpha-D-Galactose 1-phosphate <=> D-Glucose 1-phosphate + UDP-alpha-D-galactose (R00955, EC 2.7.7.12). Catalysed by UDPglucose--hexose-1-phosphate uridylyltransferase: galT (JYK00_00715), galT (JYK00_09140).

## Reaction sequence 4
1. GDP-mannose => GDP-4-dehydro-6-deoxy-D-mannose. GDP-mannose <=> GDP-4-dehydro-6-deoxy-D-mannose + H2O (R00888, EC 4.2.1.47). Catalysed by GDPmannose 4,6-dehydratase: gmd (JYK00_02845), gmd (JYK00_02890).
2. GDP-4-dehydro-6-deoxy-D-mannose => GDP-L-fucose. GDP-L-fucose + NADP+ <=> GDP-4-dehydro-6-deoxy-D-mannose + NADPH + H+ (R05692, EC 1.1.1.271). Catalysed by GDP-L-fucose synthase: JYK00_02850, JYK00_02895, JYK00_02955.

## Reaction sequence 5 (genes listed for only part of it)
1. D-Glucose 1-phosphate => dTDP-glucose. dTTP + D-Glucose 1-phosphate <=> Diphosphate + dTDP-glucose (R02328, EC 2.7.7.24). Catalysed by glucose-1-phosphate thymidylyltransferase: JYK00_03670, rfbA (JYK00_03745).
2. dTDP-glucose => dTDP-4-oxo-6-deoxy-D-glucose. dTDP-glucose <=> dTDP-4-oxo-6-deoxy-D-glucose + H2O (R06513, EC 4.2.1.46). Catalysed by dTDP-glucose 4,6-dehydratase: rfbB (JYK00_03750).
3. dTDP-4-oxo-6-deoxy-D-glucose => dTDP-4-amino-4,6-dideoxy-D-galactose. dTDP-4-amino-4,6-dideoxy-D-galactose + 2-Oxoglutarate <=> dTDP-4-oxo-6-deoxy-D-glucose + L-Glutamate (R04438, EC 2.6.1.59). Catalysed by dTDP-4-amino-4,6-dideoxygalactose transaminase: rffA (JYK00_03755).
4. dTDP-4-amino-4,6-dideoxy-D-galactose => dTDP-4-acetamido-4,6-dideoxy-alpha-D-galactose. Reaction R10142. No gene is listed for this step.

## Reaction sequence 6 (genes listed for only part of it)
1. alpha-D-Glucose => alpha-D-Glucose 6-phosphate. ATP + alpha-D-Glucose <=> ADP + alpha-D-Glucose 6-phosphate (R01786, EC 2.7.1.2). Catalysed by glucokinase: JYK00_05960.
2. alpha-D-Glucose 6-phosphate => D-Glucose 1-phosphate. D-Glucose 1-phosphate <=> alpha-D-Glucose 6-phosphate (R00959, EC 5.4.2.2). Catalysed by phosphoglucomutase: JYK00_02305.
3. D-Glucose 1-phosphate => UDP-glucose. Reaction R00289. No gene is listed for this step.

## Reaction sequence 7 (genes listed for only part of it)
1. Sedoheptulose 7-phosphate <=> D-glycero-alpha-D-manno-Heptose 7-phosphate (R09769, EC 5.3.1.28). Catalysed by D-sedoheptulose 7-phosphate isomerase: gmhA (JYK00_02915).
2. D-glycero-alpha-D-manno-Heptose 7-phosphate => D-glycero-alpha-D-manno-Heptose 1,7-bisphosphate. D-glycero-alpha-D-manno-Heptose 7-phosphate + ATP <=> D-glycero-alpha-D-manno-Heptose 1,7-bisphosphate + ADP (R09770, EC 2.7.1.168). Catalysed by D-glycero-alpha-D-manno-heptose-7-phosphate kinase: JYK00_02910.
3. D-glycero-alpha-D-manno-Heptose 1,7-bisphosphate => D-glycero-alpha-D-manno-Heptose 1-phosphate. Reaction R09771. No gene is listed for this step.
4. D-glycero-alpha-D-manno-Heptose 1-phosphate => GDP-D-glycero-alpha-D-manno-heptose. Reaction R09772. No gene is listed for this step.

## Further reactions
- Sedoheptulose 7-phosphate <=> D-glycero-beta-D-manno-Heptose 7-phosphate (R05645, EC 5.3.1.28). Catalysed by D-sedoheptulose 7-phosphate isomerase: gmhA.
- UDP-N-acetyl-alpha-D-glucosamine => UDP-N-acetyl-2-amino-2-deoxy-D-glucuronate. UDP-N-acetyl-alpha-D-glucosamine + 2 NAD+ + H2O <=> UDP-N-acetyl-2-amino-2-deoxy-D-glucuronate + 2 NADH + 2 H+ (R00421, EC 1.1.1.136). Catalysed by UDP-N-acetyl-D-glucosamine dehydrogenase: JYK00_01090.
- UDP-N-acetyl-2-amino-2-deoxy-D-glucuronate => UDP-2-acetamido-2-deoxy-alpha-D-ribo-hex-3-uluronate. UDP-N-acetyl-2-amino-2-deoxy-D-glucuronate + NAD+ <=> UDP-2-acetamido-2-deoxy-alpha-D-ribo-hex-3-uluronate + NADH + H+ (R10140, EC 1.1.1.335). Catalysed by UDP-N-acetyl-2-amino-2-deoxyglucuronate dehydrogenase: JYK00_03495.
- UDP-glucose => UDP-glucuronate. UDP-glucose + H2O + 2 NAD+ <=> UDP-glucuronate + 2 NADH + 2 H+ (R00286, EC 1.1.1.22). Catalysed by UDPglucose 6-dehydrogenase: JYK00_02880.
- UDP-N-acetyl-alpha-D-glucosamine <=> UDP-N-acetyl-D-mannosamine (R00420, EC 5.1.3.14). Catalysed by UDP-N-acetylglucosamine 2-epimerase (non-hydrolysing): wecB (JYK00_05820).
- UDP-glucose <=> UDP-alpha-D-galactose (R00291, EC 5.1.3.2). Catalysed by UDP-glucose 4-epimerase: galE (JYK00_03380), JYK00_06340.
- D-Glucose 1-phosphate => ADP-glucose. ATP + D-Glucose 1-phosphate <=> Diphosphate + ADP-glucose (R00948, EC 2.7.7.27). Catalysed by glucose-1-phosphate adenylyltransferase: JYK00_05000, glgD (JYK00_05005).
- alpha-D-Glucose 6-phosphate <=> D-Fructose 6-phosphate (R13199, EC 5.3.1.9). Catalysed by glucose-6-phosphate isomerase: JYK00_06700.
- D-Fructose => D-Fructose 6-phosphate. ATP + D-Fructose <=> ADP + D-Fructose 6-phosphate (R00760, EC 2.7.1.4). Catalysed by fructokinase: JYK00_00675.

This pathway is Biosynthesis of nucleotide sugars - Thermosipho ferrireducens.
KEGG pathway tfe01250
Class: Pathway map

## Modules complete in this genome
- UDP-Gal biosynthesis, Gal => UDP-Gal (M00554)
- UDP-GlcNAc biosynthesis, prokaryotes, Fru-6P => UDP-GlcNAc (M00909)
- UDP-MurNAc biosynthesis, Fru-6P => UDP-MurNAc (M00995)
- GDP-L-Fuc biosynthesis, GDP-Man => GDP-L-Fuc (M01016)
- GDP-Man biosynthesis, Fru-6P => GDP-Man (M01000)
